# Metabolic pathways - Cellulomonas sp. ATA003 (part 1 of 2)
KEGG pathway cela01100
Organism: Cellulomonas sp. ATA003 (Prokaryotes > Bacteria > Actinomycetota > Cellulomonas)
The steps and any description are KEGG's general ones. This genome's genes are matched to them by orthology.
Only part of this genome's gene assignments is listed here.
Class: Pathway map

## Deoxyribonucleotide biosynthesis, ADP/GDP/CDP/UDP => dATP/dGTP/dCTP/dUTP (module M00053, complete in this genome)
1) ADP <=> dADP. dADP + Thioredoxin disulfide + H2O <=> Thioredoxin + ADP (R02017, EC 1.17.4.1). Catalysed by ribonucleoside-diphosphate reductase alpha chain: nrdE (REH70_00105); ribonucleoside-diphosphate reductase beta chain: nrdF (REH70_00110).
2) dADP <=> dATP. ATP + dADP <=> ADP + dATP (R01137, EC 2.7.4.6). Catalysed by nucleoside-diphosphate kinase: ndk (REH70_14680).
3) New starting compound: GDP <=> dGDP. dGDP + Thioredoxin disulfide + H2O <=> GDP + Thioredoxin (R02019, EC 1.17.4.1). Catalysed by ribonucleoside-diphosphate reductase alpha chain: nrdE; ribonucleoside-diphosphate reductase beta chain: nrdF.
4) dGDP <=> dGTP. ATP + dGDP <=> ADP + dGTP (R01857, EC 2.7.4.6). Catalysed by nucleoside-diphosphate kinase: ndk.
5) New starting compound: CDP <=> dCDP. dCDP + Thioredoxin disulfide + H2O <=> Thioredoxin + CDP (R02024, EC 1.17.4.1). Catalysed by ribonucleoside-diphosphate reductase alpha chain: nrdE; ribonucleoside-diphosphate reductase beta chain: nrdF.
6) dCDP <=> dCTP. ATP + dCDP <=> ADP + dCTP (R02326, EC 2.7.4.6). Catalysed by nucleoside-diphosphate kinase: ndk.
7) New starting compound: UDP <=> dUDP. dUDP + Thioredoxin disulfide + H2O <=> Thioredoxin + UDP (R02018, EC 1.17.4.1). Catalysed by ribonucleoside-diphosphate reductase alpha chain: nrdE; ribonucleoside-diphosphate reductase beta chain: nrdF.
8) dUDP <=> dUTP. ATP + dUDP <=> ADP + dUTP (R02331, EC 2.7.4.6). Catalysed by nucleoside-diphosphate kinase: ndk.

## Guanine ribonucleotide biosynthesis, IMP => GDP,GTP (module M00050, complete in this genome)
1) IMP <=> Xanthosine 5'-phosphate. IMP + NAD+ + H2O <=> Xanthosine 5'-phosphate + NADH + H+ (R01130, EC 1.1.1.205). Catalysed by IMP dehydrogenase: guaB (REH70_01760).
2) Xanthosine 5'-phosphate <=> GMP. ATP + Xanthosine 5'-phosphate + Ammonia <=> AMP + Diphosphate + GMP (R01230, EC 6.3.5.2). Catalysed by GMP synthase (glutamine-hydrolysing): guaA (REH70_01845). Alternatively: ATP + Xanthosine 5'-phosphate + L-Glutamine + H2O <=> AMP + Diphosphate + GMP + L-Glutamate (R01231, EC 6.3.5.2). Catalysed by GMP synthase (glutamine-hydrolysing): guaA.
3) GMP <=> GDP. ATP + GMP <=> ADP + GDP (R00332, EC 2.7.4.8). Catalysed by guanylate kinase: gmk (REH70_10095).
4) GDP <=> GTP. ATP + GDP <=> ADP + GTP (R00330, EC 2.7.4.6). Catalysed by nucleoside-diphosphate kinase: ndk.

## Glycolysis, core module involving three-carbon compounds (module M00002, complete in this genome)
1) Glycerone phosphate <=> D-Glyceraldehyde 3-phosphate. D-Glyceraldehyde 3-phosphate <=> Glycerone phosphate (R01015, EC 5.3.1.1). Catalysed by triosephosphate isomerase (TIM): tpiA (REH70_07880).
2) D-Glyceraldehyde 3-phosphate <=> 3-Phospho-D-glyceroyl phosphate. D-Glyceraldehyde 3-phosphate + Orthophosphate + NAD+ <=> 3-Phospho-D-glyceroyl phosphate + NADH + H+ (R01061, EC 1.2.1.12, 1.2.1.59). Catalysed by glyceraldehyde 3-phosphate dehydrogenase (phosphorylating): gap (REH70_07870); glyceraldehyde-3-phosphate dehydrogenase (NAD(P)+) (phosphorylating): REH70_07550. Alternatively: D-Glyceraldehyde 3-phosphate + Orthophosphate + NADP+ <=> 3-Phospho-D-glyceroyl phosphate + NADPH + H+ (R01063, EC 1.2.1.59). Catalysed by glyceraldehyde-3-phosphate dehydrogenase (NAD(P)+) (phosphorylating): REH70_07550.
3) 3-Phospho-D-glyceroyl phosphate <=> 3-Phospho-D-glycerate. Reaction R01512.
4) 3-Phospho-D-glycerate <=> 2-Phospho-D-glycerate. Reaction R01518.
5) 2-Phospho-D-glycerate <=> Phosphoenolpyruvate. 2-Phospho-D-glycerate <=> Phosphoenolpyruvate + H2O (R00658, EC 4.2.1.11). Catalysed by enolase 1/2/3: eno (REH70_15535).
6) Phosphoenolpyruvate <=> Pyruvate. ATP + Pyruvate <=> ADP + Phosphoenolpyruvate (R00200, EC 2.7.1.40). Catalysed by pyruvate kinase: pyk (REH70_06715).

## Cysteine biosynthesis, serine => cysteine (module M00021, complete in this genome)
1) L-Serine <=> O-Acetyl-L-serine. L-Serine + Acetyl-CoA <=> O-Acetyl-L-serine + CoA (R00586, EC 2.3.1.30). Catalysed by serine O-acetyltransferase: epsC (REH70_05965).
2) O-Acetyl-L-serine + Hydrogen sulfide <=> L-Cysteine. O-Acetyl-L-serine + Hydrogen sulfide <=> L-Cysteine + Acetate (R00897, EC 2.5.1.47). Catalysed by cysteine synthase: cysK (REH70_05970).

## UDP-Gal biosynthesis, Gal => UDP-Gal (module M00554, complete in this genome)
1) alpha-D-Galactose <=> alpha-D-Galactose 1-phosphate. ATP + alpha-D-Galactose <=> ADP + alpha-D-Galactose 1-phosphate (R01092, EC 2.7.1.6). Catalysed by galactokinase: galK (REH70_02160).
2) alpha-D-Galactose 1-phosphate <=> UDP-alpha-D-galactose. UDP-glucose + alpha-D-Galactose 1-phosphate <=> D-Glucose 1-phosphate + UDP-alpha-D-galactose (R00955, EC 2.7.7.12). Catalysed by UDPglucose--hexose-1-phosphate uridylyltransferase: galT (REH70_02165).

## Lipoic acid biosynthesis, plants and bacteria, octanoyl-ACP => dihydrolipoyl-E2/H (module M00881, complete in this genome)
1) Octanoyl-[acp] <=> [Lipoyl-carrier protein E2]-N6-octanoyl-L-lysine. Reaction R12427.
2) [Lipoyl-carrier protein E2]-N6-octanoyl-L-lysine <=> Enzyme N6-(dihydrolipoyl)lysine. [Lipoyl-carrier protein E2]-N6-octanoyl-L-lysine + [Fe-S] cluster scaffold protein carrying a [4Fe-4S]2+ cluster + 2 S-Adenosyl-L-methionine + 2 Reduced [2Fe-2S] ferredoxin + 8 H+ <=> Enzyme N6-(dihydrolipoyl)lysine + [Fe-S] cluster scaffold protein + 2 Hydrogen sulfide + 4 Fe2+ + 2 L-Methionine + 2 5'-Deoxyadenosine + 2 Oxidized [2Fe-2S] ferredoxin (R12423, EC 2.8.1.8). Catalysed by lipoyl synthase: lipA (REH70_11620).
3) From the substrate of step 1: Octanoyl-[acp] <=> [Glycine cleavage system H]-N6-octanoyl-L-lysine. Reaction R12428.
4) [Glycine cleavage system H]-N6-octanoyl-L-lysine <=> Dihydrolipoylprotein. [Glycine cleavage system H]-N6-octanoyl-L-lysine + [Fe-S] cluster scaffold protein carrying a [4Fe-4S]2+ cluster + 2 S-Adenosyl-L-methionine + 2 Reduced [2Fe-2S] ferredoxin + 8 H+ <=> Dihydrolipoylprotein + [Fe-S] cluster scaffold protein + 2 Hydrogen sulfide + 4 Fe2+ + 2 L-Methionine + 2 5'-Deoxyadenosine + 2 Oxidized [2Fe-2S] ferredoxin (R12424, EC 2.8.1.8). Catalysed by lipoyl synthase: lipA.

## Valine/isoleucine biosynthesis, pyruvate => valine / 2-oxobutanoate => isoleucine (module M00019, partly present)
1) Pyruvate <=> (S)-2-Acetolactate. (S)-2-Acetolactate + CO2 <=> 2 Pyruvate (R00226, EC 2.2.1.6). Catalysed by acetolactate synthase I/III small subunit: ilvN (REH70_12995).
2) (S)-2-Acetolactate <=> 3-Hydroxy-3-methyl-2-oxobutanoic acid (R05071, EC 1.1.1.86). Catalysed by ketol-acid reductoisomerase: ilvC (REH70_12990).
3) 3-Hydroxy-3-methyl-2-oxobutanoic acid => (R)-2,3-Dihydroxy-3-methylbutanoate. (R)-2,3-Dihydroxy-3-methylbutanoate + NADP+ <=> 3-Hydroxy-3-methyl-2-oxobutanoic acid + NADPH + H+ (R04440, EC 1.1.1.86). Catalysed by ketol-acid reductoisomerase: ilvC.
  Alternative to steps 2-3: (S)-2-Acetolactate => (R)-2,3-Dihydroxy-3-methylbutanoate. (R)-2,3-Dihydroxy-3-methylbutanoate + NADP+ <=> (S)-2-Acetolactate + NADPH + H+ (R04439, EC 1.1.1.86). Catalysed by ketol-acid reductoisomerase: ilvC.
4) (R)-2,3-Dihydroxy-3-methylbutanoate <=> 3-Methyl-2-oxobutanoic acid. (R)-2,3-Dihydroxy-3-methylbutanoate <=> 3-Methyl-2-oxobutanoic acid + H2O (R04441, EC 4.2.1.9). Catalysed by dihydroxy-acid dehydratase: ilvD (REH70_13510).
5) 3-Methyl-2-oxobutanoic acid <=> L-Valine. Reaction R01214.
6) New starting compound: 2-Oxobutanoate <=> (S)-2-Aceto-2-hydroxybutanoate. Pyruvate + 2-Oxobutanoate <=> (S)-2-Aceto-2-hydroxybutanoate + CO2 (R08648, EC 2.2.1.6). Catalysed by acetolactate synthase I/III small subunit: ilvN.
7) (S)-2-Aceto-2-hydroxybutanoate <=> (R)-3-Hydroxy-3-methyl-2-oxopentanoate (R05069, EC 1.1.1.86). Catalysed by ketol-acid reductoisomerase: ilvC.
8) (R)-3-Hydroxy-3-methyl-2-oxopentanoate => (R)-2,3-Dihydroxy-3-methylpentanoate. (R)-2,3-Dihydroxy-3-methylpentanoate + NADP+ <=> (R)-3-Hydroxy-3-methyl-2-oxopentanoate + NADPH + H+ (R05068, EC 1.1.1.86). Catalysed by ketol-acid reductoisomerase: ilvC.
9) (R)-2,3-Dihydroxy-3-methylpentanoate <=> (S)-3-Methyl-2-oxopentanoic acid. (R)-2,3-Dihydroxy-3-methylpentanoate <=> (S)-3-Methyl-2-oxopentanoic acid + H2O (R05070, EC 4.2.1.9). Catalysed by dihydroxy-acid dehydratase: ilvD.
10) (S)-3-Methyl-2-oxopentanoic acid <=> L-Isoleucine. Reaction R02199.

## Glycolysis (Embden-Meyerhof pathway), glucose => pyruvate (module M00001, partly present)
1) alpha-D-Glucose <=> alpha-D-Glucose 6-phosphate. Polyphosphate + alpha-D-Glucose <=> Polyphosphate + alpha-D-Glucose 6-phosphate (R02189, EC 2.7.1.63). Catalysed by polyphosphate glucokinase: REH70_01615.
2) alpha-D-Glucose 6-phosphate <=> D-Fructose 6-phosphate. Reaction R13199.
3) D-Fructose 6-phosphate <=> D-Fructose 1,6-bisphosphate. Reaction R00756 or R05805.
4) D-Fructose 1,6-bisphosphate <=> Glycerone phosphate + D-Glyceraldehyde 3-phosphate (R01068, EC 4.1.2.13). Catalysed by fructose-bisphosphate aldolase, class II: fbaA (REH70_18105).
5) Glycerone phosphate <=> D-Glyceraldehyde 3-phosphate. Reaction R01015 (tpiA), as in step 1 of module M00002.
6) D-Glyceraldehyde 3-phosphate <=> 3-Phospho-D-glyceroyl phosphate. Reaction R01061 (gap, REH70_07550), as in step 2 of module M00002. Alternatively: Reaction R01063 (REH70_07550), as in step 2 of module M00002.
7) 3-Phospho-D-glyceroyl phosphate <=> 3-Phospho-D-glycerate. Reaction R01512.
8) 3-Phospho-D-glycerate <=> 2-Phospho-D-glycerate. Reaction R01518.
9) 2-Phospho-D-glycerate <=> Phosphoenolpyruvate. Reaction R00658 (eno), as in step 5 of module M00002.
10) Phosphoenolpyruvate <=> Pyruvate. Reaction R00200 (pyk), as in step 6 of module M00002.

## Pyrimidine deoxyribonucleotide biosynthesis, UDP => dTTP (module M00938, partly present)
1) UDP <=> dUDP. Reaction R02018 (nrdE, nrdF), as in step 7 of module M00053.
2) dUDP <=> dUTP. Reaction R02331 (ndk), as in step 8 of module M00053.
3) dUTP <=> dUMP. Reaction R02100.
4) dUMP <=> dTMP. dUMP + 5,10-Methylenetetrahydrofolate <=> Dihydrofolate + dTMP (R02101, EC 2.1.1.45). Catalysed by thymidylate synthase: REH70_14395.
5) dTMP <=> dTDP. Reaction R02094.
6) dTDP <=> dTTP. ATP + dTDP <=> ADP + dTTP (R02093, EC 2.7.4.6). Catalysed by nucleoside-diphosphate kinase: ndk.

## Pyrimidine ribonucleotide biosynthesis, UMP => UDP/UTP,CDP/CTP (module M00052, partly present)
1) UMP <=> UDP. ATP + UMP <=> ADP + UDP (R00158, EC 2.7.4.22). Catalysed by uridylate kinase: pyrH (REH70_14555).
2) UDP <=> UTP. ATP + UDP <=> ADP + UTP (R00156, EC 2.7.4.6). Catalysed by nucleoside-diphosphate kinase: ndk.
3) UTP <=> CTP. Reaction R00571 or R00573.
4) CTP <=> CDP. ATP + CDP <=> ADP + CTP (R00570, EC 2.7.4.6). Catalysed by nucleoside-diphosphate kinase: ndk.

## Glycine cleavage system (module M00621, partly present)
1) Glycine + Lipoylprotein <=> [Protein]-S8-aminomethyldihydrolipoyllysine + CO2. Reaction R03425.
2) [Protein]-S8-aminomethyldihydrolipoyllysine + Tetrahydrofolate <=> Dihydrolipoylprotein + 5,10-Methylenetetrahydrofolate + Ammonia (R04125, EC 2.1.2.10). Catalysed by glycine cleavage system T protein (aminomethyltransferase): gcvT (REH70_18815).
3) Dihydrolipoylprotein <=> Lipoylprotein. Dihydrolipoylprotein + NAD+ <=> Lipoylprotein + NADH + H+ (R03815, EC 1.8.1.4). Catalysed by dihydrolipoyl dehydrogenase: lpdA (REH70_11575).
4) From the substrate of step 2: Glycine + Tetrahydrofolate <=> Ammonia + 5,10-Methylenetetrahydrofolate. Glycine + Tetrahydrofolate + NAD+ <=> 5,10-Methylenetetrahydrofolate + Ammonia + CO2 + NADH + H+ (R01221, EC 1.4.1.27). Catalysed by dihydrolipoyl dehydrogenase: lpdA; glycine cleavage system T protein (aminomethyltransferase): gcvT.

## dTDP-L-Rha biosynthesis, Glc-1P => dTDP-L-Rha (module M00793, partly present)
1) D-Glucose 1-phosphate <=> dTDP-glucose. dTTP + D-Glucose 1-phosphate <=> Diphosphate + dTDP-glucose (R02328, EC 2.7.7.24). Catalysed by glucose-1-phosphate thymidylyltransferase: rfbA (REH70_03535).
2) dTDP-glucose <=> dTDP-4-oxo-6-deoxy-D-glucose. dTDP-glucose <=> dTDP-4-oxo-6-deoxy-D-glucose + H2O (R06513, EC 4.2.1.46). Catalysed by dTDP-glucose 4,6-dehydratase: rfbB (REH70_03370).
3) dTDP-4-oxo-6-deoxy-D-glucose <=> dTDP-4-dehydro-beta-L-rhamnose. Reaction R06514.
4) dTDP-4-dehydro-beta-L-rhamnose <=> dTDP-L-rhamnose. dTDP-L-rhamnose + NADP+ <=> dTDP-4-dehydro-beta-L-rhamnose + NADPH + H+ (R02777, EC 1.1.1.133). Catalysed by dTDP-4-dehydrorhamnose reductase: rfbD (REH70_03530).

## Adenine ribonucleotide biosynthesis, IMP => ADP,ATP (module M00049, partly present)
1) IMP <=> N6-(1,2-Dicarboxyethyl)-AMP. Reaction R01135.
2) N6-(1,2-Dicarboxyethyl)-AMP <=> AMP. N6-(1,2-Dicarboxyethyl)-AMP <=> Fumarate + AMP (R01083, EC 4.3.2.2). Catalysed by adenylosuccinate lyase: purB (REH70_19610).
3) AMP => ADP. Reaction R00127 or R00333.
4) ADP <=> ATP. ATP + NDP <=> ADP + Nucleoside triphosphate (R00331, EC 2.7.4.6). Catalysed by nucleoside-diphosphate kinase: ndk.

## Further reactions
  Acetyl-[acyl-carrier protein] + Malonyl-[acyl-carrier protein] <=> Acetoacetyl-[acp]. Acetyl-[acyl-carrier protein] + Malonyl-[acyl-carrier protein] <=> Acetoacetyl-[acp] + CO2 + Acyl-carrier protein (R04355, EC 2.3.1.179). Catalysed by 3-oxoacyl-[acyl-carrier-protein] synthase II: fabF (REH70_11810).
  Butyryl-[acp] + Malonyl-[acyl-carrier protein] <=> 3-Oxohexanoyl-[acp]. Butyryl-[acp] + Malonyl-[acyl-carrier protein] <=> 3-Oxohexanoyl-[acp] + CO2 + Acyl-carrier protein (R04952, EC 2.3.1.179). Catalysed by 3-oxoacyl-[acyl-carrier-protein] synthase II: fabF.
  Hexanoyl-[acp] + Malonyl-[acyl-carrier protein] <=> 3-Oxooctanoyl-[acp]. Hexanoyl-[acp] + Malonyl-[acyl-carrier protein] <=> 3-Oxooctanoyl-[acp] + CO2 + Acyl-carrier protein (R04957, EC 2.3.1.179). Catalysed by 3-oxoacyl-[acyl-carrier-protein] synthase II: fabF.
  Octanoyl-[acp] + Malonyl-[acyl-carrier protein] <=> 3-Oxodecanoyl-[acp]. Octanoyl-[acp] + Malonyl-[acyl-carrier protein] <=> 3-Oxodecanoyl-[acp] + CO2 + Acyl-carrier protein (R04960, EC 2.3.1.179). Catalysed by 3-oxoacyl-[acyl-carrier-protein] synthase II: fabF.
  Decanoyl-[acp] + Malonyl-[acyl-carrier protein] <=> 3-Oxododecanoyl-[acp]. Decanoyl-[acp] + Malonyl-[acyl-carrier protein] <=> 3-Oxododecanoyl-[acp] + CO2 + Acyl-carrier protein (R04963, EC 2.3.1.179). Catalysed by 3-oxoacyl-[acyl-carrier-protein] synthase II: fabF.
  Dodecanoyl-[acyl-carrier protein] + Malonyl-[acyl-carrier protein] <=> 3-Oxotetradecanoyl-[acp]. Dodecanoyl-[acyl-carrier protein] + Malonyl-[acyl-carrier protein] <=> 3-Oxotetradecanoyl-[acp] + CO2 + Acyl-carrier protein (R04726, EC 2.3.1.179). Catalysed by 3-oxoacyl-[acyl-carrier-protein] synthase II: fabF.
  Tetradecanoyl-[acp] + Malonyl-[acyl-carrier protein] <=> 3-Oxohexadecanoyl-[acp]. Tetradecanoyl-[acp] + Malonyl-[acyl-carrier protein] <=> 3-Oxohexadecanoyl-[acp] + CO2 + Acyl-carrier protein (R04968, EC 2.3.1.179). Catalysed by 3-oxoacyl-[acyl-carrier-protein] synthase II: fabF.
  Succinate <=> Fumarate. Quinone + Succinate <=> Hydroquinone + Fumarate (R02164, EC 1.3.5.1). Catalysed by succinate dehydrogenase flavoprotein subunit: sdhA (REH70_15105); succinate dehydrogenase cytochrome b subunit: sdhC (REH70_15095).
  Long-chain trans-2-enoyl-[acyl-carrier protein] => Long-chain acyl-[acyl-carrier protein]. Long-chain acyl-[acyl-carrier protein] + NAD+ <=> Long-chain trans-2-enoyl-[acyl-carrier protein] + NADH + H+ (R13261, EC 1.3.1.118). Catalysed by meromycolic acid enoyl-[acyl-carrier protein] reductase: fabI (REH70_06390).
  Very-long-chain trans-2-enoyl-[acyl-carrier protein] => Very-long-chain acyl-[acyl-carrier protein]. Very-long-chain acyl-[acyl-carrier protein] + NAD+ <=> Very-long-chain trans-2-enoyl-[acyl-carrier protein] + NADH + H+ (R13265, EC 1.3.1.118). Catalysed by meromycolic acid enoyl-[acyl-carrier protein] reductase: fabI.
  Ultra-long-chain mono-unsaturated trans-2-enoyl-[acyl-carrier protein] <=> Ultra-long-chain mono-unsaturated acyl-[acyl-carrier protein]. Ultra-long-chain mono-unsaturated acyl-[acyl-carrier protein] + NAD+ <=> Ultra-long-chain mono-unsaturated trans-2-enoyl-[acyl-carrier protein] + NADH + H+ (R13269, EC 1.3.1.118). Catalysed by meromycolic acid enoyl-[acyl-carrier protein] reductase: fabI.
  Ultra-long-chain di-unsaturated trans-2-enoyl-[acyl-carrier protein] <=> Ultra-long-chain di-unsaturated acyl-[acyl-carrier protein]. Ultra-long-chain di-unsaturated acyl-[acyl-carrier protein] + NAD+ <=> Ultra-long-chain di-unsaturated trans-2-enoyl-[acyl-carrier protein] + NADH + H+ (R13273, EC 1.3.1.118). Catalysed by meromycolic acid enoyl-[acyl-carrier protein] reductase: fabI.
  Acetaldehyde <=> Acetyl-CoA. Acetaldehyde + CoA + NAD+ <=> Acetyl-CoA + NADH + H+ (R00228, EC 1.2.1.10). Catalysed by acetaldehyde dehydrogenase / alcohol dehydrogenase: adhE (REH70_08295).
  Succinate <=> Succinyl-CoA. ATP + Succinate + CoA <=> ADP + Orthophosphate + Succinyl-CoA (R00405, EC 6.2.1.5). Catalysed by succinyl-CoA synthetase alpha subunit: sucD (REH70_01975); succinyl-CoA synthetase beta subunit: sucC (REH70_01970).
  2-Oxoglutarate <=> L-Glutamate. L-Glutamate + NADP+ + H2O <=> 2-Oxoglutarate + Ammonia + NADPH + H+ (R00248, EC 1.4.1.4). Catalysed by glutamate dehydrogenase (NADP+): gdhA (REH70_00200).
  D-Erythrose 4-phosphate + Glycerone phosphate <=> Sedoheptulose 1,7-bisphosphate. Sedoheptulose 1,7-bisphosphate <=> Glycerone phosphate + D-Erythrose 4-phosphate (R01829, EC 4.1.2.13). Catalysed by fructose-bisphosphate aldolase, class II: fbaA.
  D-Xylulose 5-phosphate <=> D-Ribulose 5-phosphate. D-Ribulose 5-phosphate <=> D-Xylulose 5-phosphate (R01529, EC 5.1.3.1). Catalysed by ribulose-phosphate 3-epimerase: rpe (REH70_10135).
  L-Methionine <=> S-Adenosyl-L-methionine. Orthophosphate + Diphosphate + S-Adenosyl-L-methionine <=> ATP + L-Methionine + H2O (R00177, EC 2.5.1.6). Catalysed by S-adenosylmethionine synthetase: metK (REH70_10110).
  5-Phospho-alpha-D-ribose 1-diphosphate + L-Glutamine <=> 5-Phosphoribosylamine. 5-Phosphoribosylamine + Diphosphate + L-Glutamate <=> L-Glutamine + 5-Phospho-alpha-D-ribose 1-diphosphate + H2O (R01072, EC 2.4.2.14). Catalysed by amidophosphoribosyltransferase: purF (REH70_17740).
  5'-Phosphoribosyl-N-formylglycinamide <=> 2-(Formamido)-N1-(5'-phosphoribosyl)acetamidine. ATP + 5'-Phosphoribosyl-N-formylglycinamide + L-Glutamine + H2O <=> ADP + Orthophosphate + 2-(Formamido)-N1-(5'-phosphoribosyl)acetamidine + L-Glutamate (R04463, EC 6.3.5.3). Catalysed by phosphoribosylformylglycinamidine synthase subunit PurS: purS (REH70_18020); phosphoribosylformylglycinamidine synthase subunit PurL: purL (REH70_17790).
  1-(5'-Phosphoribosyl)-5-amino-4-(N-succinocarboxamide)-imidazole <=> 1-(5'-Phosphoribosyl)-5-amino-4-imidazolecarboxamide. 1-(5'-Phosphoribosyl)-5-amino-4-(N-succinocarboxamide)-imidazole <=> Fumarate + 1-(5'-Phosphoribosyl)-5-amino-4-imidazolecarboxamide (R04559, EC 4.3.2.2). Catalysed by adenylosuccinate lyase: purB.
  5-Phospho-alpha-D-ribose 1-diphosphate <=> 1-(5-Phospho-D-ribosyl)-ATP. 1-(5-Phospho-D-ribosyl)-ATP + Diphosphate <=> ATP + 5-Phospho-alpha-D-ribose 1-diphosphate (R01071, EC 2.4.2.17). Catalysed by ATP phosphoribosyltransferase: hisG (REH70_10165).
  Phosphoribosyl-AMP <=> 5-(5-Phospho-D-ribosylaminoformimino)-1-(5-phosphoribosyl)-imidazole-4-carboxamide. Phosphoribosyl-AMP + H2O <=> 5-(5-Phospho-D-ribosylaminoformimino)-1-(5-phosphoribosyl)-imidazole-4-carboxamide (R04037, EC 3.5.4.19). Catalysed by phosphoribosyl-AMP cyclohydrolase: hisI (REH70_06655).
  N-(5'-Phospho-D-1'-ribulosylformimino)-5-amino-1-(5''-phospho-D-ribosyl)-4-imidazolecarboxamide <=> D-erythro-1-(Imidazol-4-yl)glycerol 3-phosphate. N-(5'-Phospho-D-1'-ribulosylformimino)-5-amino-1-(5''-phospho-D-ribosyl)-4-imidazolecarboxamide + L-Glutamine <=> D-erythro-1-(Imidazol-4-yl)glycerol 3-phosphate + 1-(5'-Phosphoribosyl)-5-amino-4-imidazolecarboxamide + L-Glutamate (R04558, EC 4.3.2.10). Catalysed by imidazole glycerol-phosphate synthase subunit HisF: hisF (REH70_06635).
  D-erythro-1-(Imidazol-4-yl)glycerol 3-phosphate <=> 3-(Imidazol-4-yl)-2-oxopropyl phosphate. D-erythro-1-(Imidazol-4-yl)glycerol 3-phosphate <=> 3-(Imidazol-4-yl)-2-oxopropyl phosphate + H2O (R03457, EC 4.2.1.19). Catalysed by imidazoleglycerol-phosphate dehydratase: hisB (REH70_13910).
  3-(Imidazol-4-yl)-2-oxopropyl phosphate <=> L-Histidinol phosphate. L-Histidinol phosphate + 2-Oxoglutarate <=> 3-(Imidazol-4-yl)-2-oxopropyl phosphate + L-Glutamate (R03243, EC 2.6.1.9). Catalysed by histidinol-phosphate aminotransferase: hisC (REH70_19655).
  L-Histidinol phosphate <=> L-Histidinol. L-Histidinol phosphate + H2O <=> L-Histidinol + Orthophosphate (R03013, EC 3.1.3.15). Catalysed by histidinol-phosphatase: hisN (REH70_03835).
  L-Glutamate <=> L-Glutamyl-tRNA(Glu). tRNA(Glu) + L-Glutamate + ATP <=> L-Glutamyl-tRNA(Glu) + Diphosphate + AMP (R05578, EC 6.1.1.17). Catalysed by glutamyl-tRNA synthetase: gltX (REH70_12860).
  Uroporphyrinogen III <=> Coproporphyrinogen III. Uroporphyrinogen III <=> Coproporphyrinogen III + 4 CO2 (R03197, EC 4.1.1.37). Catalysed by uroporphyrinogen decarboxylase: hemE (REH70_19600).
  Malonyl-[acp] methyl ester <=> 3-Ketoglutaryl-[acp] methyl ester. Malonyl-[acp] methyl ester + Malonyl-[acyl-carrier protein] <=> 3-Ketoglutaryl-[acp] methyl ester + CO2 + Acyl-carrier protein (R10115, EC 2.3.1.179). Catalysed by 3-oxoacyl-[acyl-carrier-protein] synthase II: fabF.
  Glutaryl-[acp] methyl ester <=> 3-Ketopimeloyl-[acp] methyl ester. Glutaryl-[acp] methyl ester + Malonyl-[acyl-carrier protein] <=> 3-Ketopimeloyl-[acp] methyl ester + CO2 + Acyl-carrier protein (R10119, EC 2.3.1.179). Catalysed by 3-oxoacyl-[acyl-carrier-protein] synthase II: fabF.
  GTP <=> 2,5-Diamino-6-(5-phospho-D-ribosylamino)pyrimidin-4(3H)-one. GTP + 4 H2O <=> Formate + 2,5-Diamino-6-(5-phospho-D-ribosylamino)pyrimidin-4(3H)-one + 2 Orthophosphate (R00425, EC 3.5.4.25). Catalysed by 3,4-dihydroxy 2-butanone 4-phosphate synthase / GTP cyclohydrolase II: ribA (REH70_10150).
  D-Ribulose 5-phosphate <=> L-3,4-Dihydroxybutan-2-one 4-phosphate. D-Ribulose 5-phosphate <=> L-3,4-Dihydroxybutan-2-one 4-phosphate + Formate (R07281, EC 4.1.99.12). Catalysed by 3,4-dihydroxy 2-butanone 4-phosphate synthase / GTP cyclohydrolase II: ribA.
